Carbon fixation in photosynthetic organisms in Gardnerella vaginalis
Subsystem of 2702.437 (emmamglass/bacterialvaginosis_interactions), a genome-scale metabolic model of Gardnerella vaginalis. It holds 3 reactions and 4 genes.
The model file names no subsystems; reactions are grouped by the subsystem or pathway that their identifiers have in BiGG, VMH, KEGG or MetaCyc, so a group may be only a fragment of its pathway.
Identifiers like gvh:HMPREF9231_0780 are KEGG genes, often of other species, which seem to stand in for this genome's matching genes.

1. Transketolase, Putative (rxn31366_c), EC 2.2.1.1
   D-fructose-6-phosphate + Glyceraldehyde3-phosphate ⇌ D-Erythrose4-phosphate + D-Xylulose5-phosphate  (cytosol)
   Genes: gvh:HMPREF9231_0780 or apv:Apar_0129

2. Sedoheptulose 1,7-Bisphosphate D-Glyceraldehyde-3-Phosphate-Lyase (rxn31868_c), EC 4.1.2.-, 4.1.2.13
   Glycerone-phosphate + D-Erythrose4-phosphate ⇌ Sedoheptulose 1,7-bisphosphate  (cytosol)
   Genes: gvh:HMPREF9231_1338

3. D-fructose-6-phosphate D-erythrose-4-phosphate-lyase (adding phosphate, acetyl-phosphate-forming) (rxn15060_c), EC 4.1.2.22
   6-O-phosphonato-beta-D-fructofuranose + Phosphate → H2O + Acetylphosphate + D-Erythrose4-phosphate  (cytosol)
   Genes: gvg:HMPREF0421_20576